One subsystem of KBase model GCF_000236705.1, a genome-scale metabolic model of Owenweeksia hongkongensis DSM 17368: 11 reactions and 10 genes.
The model file names no subsystems; reactions are grouped by the subsystem or pathway that their identifiers have in BiGG, VMH, KEGG or MetaCyc, so a group may be only a fragment of its pathway.

1. (S)-malate:NAD+ oxidoreductase, EC 1.1.1.299, 1.1.1.37
   NAD + L-Malate ⇌ NADH + Oxaloacetate + H+  (cytosol)
   Genes: OWEHO_RS01205

2. acetyl-CoA:oxaloacetate C-acetyltransferase (thioester-hydrolysing), EC 2.3.3.1, 2.3.3.16, 2.3.3.3
   H2O + Acetyl-CoA + Oxaloacetate → CoA + H+ + Citrate  (cytosol)
   Genes: OWEHO_RS15255

3. citrate hydro-lyase (cis-aconitate-forming), EC 4.2.1.3, 4.2.1.4
   Citrate ⇌ H2O + cis-Aconitate  (cytosol)
   Genes: OWEHO_RS06415 or OWEHO_RS06420

4. isocitrate hydro-lyase (cis-aconitate-forming), EC 4.2.1.3
   Isocitrate ⇌ H2O + cis-Aconitate  (cytosol)
   Genes: OWEHO_RS06415 or OWEHO_RS06420

5. Succinate:CoA ligase (ADP-forming), EC 6.2.1.5
   ATP + CoA + Succinate ⇌ ADP + Phosphate + Succinyl-CoA  (cytosol)
   Genes: OWEHO_RS04015 and OWEHO_RS03920

6. succinyl-CoA:enzyme N6-(dihydrolipoyl)lysine S-succinyltransferase, EC 2.3.1.61
   Succinyl-CoA + Dihydrolipoamide ⇌ CoA + S-Succinyldihydrolipoamide  (cytosol)
   Genes: OWEHO_RS09980

7. 3-Carboxy-1-hydroxypropyl-ThPP:lipoamde, EC 1.2.4.2
   Lipoamide + 3-Carboxy-1-hydroxypropyl-ThPP ⇌ TPP + S-Succinyldihydrolipoamide  (cytosol)
   Genes: OWEHO_RS09975

8. 2-Oxoglutarate:Thiamin diphosphate 2-oxidoreductase(decarboxylating, EC 1.2.4.2
   2-Oxoglutarate + TPP + H+ → CO2 + 3-Carboxy-1-hydroxypropyl-ThPP  (cytosol)
   Genes: OWEHO_RS09975

9. (S)-malate hydro-lyase (fumarate-forming), EC 4.2.1.2
   L-Malate ⇌ H2O + Fumarate  (cytosol)
   Genes: OWEHO_RS08015

10. Isocitrate:NADP+ oxidoreductase (decarboxylating), EC 1.1.1.42
   NADP + Isocitrate ⇌ NADPH + H+ + Oxalosuccinate  (cytosol)
   Genes: OWEHO_RS02760

11. oxalosuccinate carboxy-lyase (2-oxoglutarate-forming), EC 1.1.1.42, 4.1.1.-
   H+ + Oxalosuccinate → CO2 + 2-Oxoglutarate  (cytosol)
   Genes: OWEHO_RS02760

Genes: OWEHO_RS02760, OWEHO_RS09975, OWEHO_RS09980, OWEHO_RS01205, OWEHO_RS04015, OWEHO_RS03920, OWEHO_RS08015, OWEHO_RS06415, OWEHO_RS06420, OWEHO_RS15255

Subsystem: Citrate cycle (TCA cycle)